Model Exported from COBRA Toolbox (emilpaulitz/PCM): MetaCyc:L-serine biosynthesis I
Organism: an organism or community that the file does not name
11 reactions and 6 genes.

1. O-phospho-L-serine phosphohydrolase (R00582), EC 3.1.3.3
   H2O, water + O-Phosphoserine -> Orthophosphate + Serine  (chloroplast)
   Genes: ATKyr_1_1G27350

2. 3-Phospho-D-glycerate:NAD+ 2-oxidoreductase (R01513_EXP_1), EC 1.1.1.95
   3-Phosphoglycerate + Nicotinamide adenine dinucleotide -> Nicotinamide adenine dinucleotide - reduced + H+, proton + 3-Phosphohydroxypyruvate  (chloroplast)
   Genes: ATKyr_1_1G26510

3. 3-Phospho-D-glycerate:NAD+ 2-oxidoreductase (reversible) (R01513_REV_EXP_1), EC 1.1.1.95
   Nicotinamide adenine dinucleotide - reduced + H+, proton + 3-Phosphohydroxypyruvate -> 3-Phosphoglycerate + Nicotinamide adenine dinucleotide  (chloroplast)
   Genes: ATKyr_1_1G26510

4. 3-Phospho-D-glycerate:NAD+ 2-oxidoreductase (R01513_EXP_2), EC 1.1.1.95
   3-Phosphoglycerate + Nicotinamide adenine dinucleotide -> Nicotinamide adenine dinucleotide - reduced + H+, proton + 3-Phosphohydroxypyruvate  (chloroplast)
   Genes: ATKyr_1_3G28670

5. 3-Phospho-D-glycerate:NAD+ 2-oxidoreductase (reversible) (R01513_REV_EXP_2), EC 1.1.1.95
   Nicotinamide adenine dinucleotide - reduced + H+, proton + 3-Phosphohydroxypyruvate -> 3-Phosphoglycerate + Nicotinamide adenine dinucleotide  (chloroplast)
   Genes: ATKyr_1_3G28670

6. 3-Phospho-D-glycerate:NAD+ 2-oxidoreductase (R01513_EXP_3), EC 1.1.1.95
   3-Phosphoglycerate + Nicotinamide adenine dinucleotide -> Nicotinamide adenine dinucleotide - reduced + H+, proton + 3-Phosphohydroxypyruvate  (chloroplast)
   Genes: ATKyr_1_4G41550

7. 3-Phospho-D-glycerate:NAD+ 2-oxidoreductase (reversible) (R01513_REV_EXP_3), EC 1.1.1.95
   Nicotinamide adenine dinucleotide - reduced + H+, proton + 3-Phosphohydroxypyruvate -> 3-Phosphoglycerate + Nicotinamide adenine dinucleotide  (chloroplast)
   Genes: ATKyr_1_4G41550

8. 3-Phosphoserine:2-oxoglutarate aminotransferase (reversible) (R04173_REV_EXP_1), EC 2.6.1.52
   Glutamate + 3-Phosphohydroxypyruvate -> alpha-Ketoglutarate, 2-Oxoglutarate + O-Phosphoserine  (chloroplast)
   Genes: ATKyr_1_2G19070

9. 3-Phosphoserine:2-oxoglutarate aminotransferase (R04173_EXP_1), EC 2.6.1.52
   alpha-Ketoglutarate, 2-Oxoglutarate + O-Phosphoserine -> Glutamate + 3-Phosphohydroxypyruvate  (chloroplast)
   Genes: ATKyr_1_2G19070

10. 3-Phosphoserine:2-oxoglutarate aminotransferase (reversible) (R04173_REV_EXP_2), EC 2.6.1.52
   Glutamate + 3-Phosphohydroxypyruvate -> alpha-Ketoglutarate, 2-Oxoglutarate + O-Phosphoserine  (chloroplast)
   Genes: ATKyr_1_4G42940

11. 3-Phosphoserine:2-oxoglutarate aminotransferase (R04173_EXP_2), EC 2.6.1.52
   alpha-Ketoglutarate, 2-Oxoglutarate + O-Phosphoserine -> Glutamate + 3-Phosphohydroxypyruvate  (chloroplast)
   Genes: ATKyr_1_4G42940

Genes: ATKyr_1_1G27350, ATKyr_1_1G26510, ATKyr_1_3G28670, ATKyr_1_4G41550, ATKyr_1_2G19070, ATKyr_1_4G42940